One subsystem of 1352.14893 (emmamglass/ProbioticsAndWomensHealth), a genome-scale metabolic model of an organism or community that the file does not name: 12 reactions and 18 genes.
The model file names no subsystems; reactions are grouped by the subsystem or pathway that their identifiers have in BiGG, VMH, KEGG or MetaCyc, so a group may be only a fragment of its pathway.
The model names genes by KEGG entries, such as efc:EFAU004_01784. These are probably homologs, not this organism's own genes.

1. (S)-1-Pyrroline-5-Carboxylate:Nadp+ Oxidoreductase, EC 1.5.1.12
   2 H2O + NADP + 1-Pyrroline-5-carboxylate ⇌ NADPH + L-Glutamate + H+  (cytosol)

2. Glutamate Dehydrogenase 2, EC 1.4.1.3, 1.4.1.4
   H2O + NADP + L-Glutamate ⇌ 2-Oxoglutarate + NADPH + NH3 + H+  (cytosol)
   Genes: efc:EFAU004_01784

3. ALT, EC 2.6.1.2
   2-Oxoglutarate + L-Alanine ⇌ Pyruvate + L-Glutamate  (cytosol)
   Genes: efc:EFAU004_01141

4. Glutamate-Ammonia Ligase, EC 6.3.1.2
   ATP + NH3 + L-Glutamate → ADP + Phosphate + L-Glutamine + H+  (cytosol)
   Genes: efc:EFAU004_00692

5. GLUN, EC 3.5.1.2, 3.5.1.38, 6.3.5.4
   H2O + L-Glutamine → NH3 + L-Glutamate  (cytosol)
   Genes: haxi:HAALTHF_04080n or efc:EFAU004_00967 or efc:EFAU004_00858 or efc:EFAU004_00966 or nfn:NFRAN_0026

6. Glucosamine--Fructose-6-Phosphate Aminotransferase (Isomerizing), EC 2.6.1.16
   L-Glutamine + D-fructose-6-phosphate ⇌ L-Glutamate + D-Glucosamine phosphate  (cytosol)
   Genes: nth:Nther_0244 or lfb:C1X05_09295 or efc:EFAU004_01671

7. GLUDC, EC 4.1.1.15
   L-Glutamate + H+ → CO2 + GABA  (cytosol)
   Genes: vni:VIBNI_A2557

8. 2-oxoglutarate-glutamate aminotransferase, EC 2.6.1.1
   2-Oxoglutarate + L-Aspartate ⇌ L-Glutamate + Oxaloacetate  (cytosol)
   Genes: thq:T2812B_07765

9. AS, EC 6.3.5.4
   H2O + ATP + L-Aspartate + L-Glutamine → PPi + AMP + L-Glutamate + 2 H+ + L-Asparagine  (cytosol)
   Genes: efm:M7W_1157

10. ASNN, EC 3.5.1.1, 3.5.1.38
   L-Asparagine + H2O → NH3 + L-Aspartate  (cytosol)
   Genes: efc:EFAU004_02211 or lec:LGMK_02530

11. Aspartate Racemase, EC 5.1.1.13
   L-Aspartate ⇌ D-Aspartate  (cytosol)
   Genes: efm:M7W_1233

12. L-Asparagine:2-oxo-acid aminotransferase, EC 2.6.1.14
   2-Oxo acid + L-Asparagine ⇌ 2-Oxosuccinamate + L-Amino acid  (cytosol)
   Genes: efc:EFAU004_01926

Genes: haxi:HAALTHF_04080n, efc:EFAU004_00967, efc:EFAU004_00858, efc:EFAU004_00966, nfn:NFRAN_0026, efc:EFAU004_01784, efc:EFAU004_02211, lec:LGMK_02530, efm:M7W_1157, efc:EFAU004_00692, efm:M7W_1233, efc:EFAU004_01926, nth:Nther_0244, lfb:C1X05_09295, efc:EFAU004_01671, efc:EFAU004_01141, vni:VIBNI_A2557, thq:T2812B_07765

Subsystem: Alanine, aspartate and glutamate metabolism